Path2Models BMID000000142211: Toluene degradation
Organism: Synechocystis sp. PCC 6803
2 reactions and 1 gene.
The model assigns no subsystems; reactions are grouped by the KEGG pathway of their KEGG reaction, so a group may be only a fragment of its pathway. Arrows are two-way because the pipeline did not curate directions.

1. dienelactone hydrolase, EC 3.1.1.45
   H2O + 3-Chloro-2-methyldienelactone <=> H(+) + 3-chloro-2-methyl-maleylacetate  (intracellular)
   Genes: SYNGTS_0614

2. dienelactone hydrolase, EC 3.1.1.-, 3.1.1.45
   H2O + 2-chloro-5-methyl-dienelactone <=> H(+) + 2-chloro-5-methyl-maleylacetate  (intracellular)
   Genes: SYNGTS_0614